bin31.mdl (vicru93/Community-scale-metabolic-modelling-in-AD): Lysine biosynthesis
Organism: an organism or community that the file does not name
10 reactions and 11 genes.
The model file names no subsystems; reactions are grouped by the subsystem or pathway that their identifiers have in BiGG, VMH, KEGG or MetaCyc, so a group may be only a fragment of its pathway.

- H2O + N-Succinyl-L-2,6-diaminopimelate <=> Succinate + LL-2,6-Diaminopimelate in the cytosol. N-Succinyl-LL-2,6-diaminoheptanedioate amidohydrolase (EC 3.5.1.18), encoded by bin31_SPAdes_re-assembly_contigs.fa_assembly.RAST.CDS.1468 and bin31_SPAdes_re-assembly_contigs.fa_assembly.RAST.CDS.1468_mRNA. Rhea 22611; KEGG R02734; MetaNetX MNXR104300.
- LL-2,6-Diaminopimelate <=> meso-2,6-Diaminopimelate in the cytosol. LL-2,6-Diaminoheptanedioate 2-epimerase (EC 5.1.1.7), encoded by bin31_SPAdes_re-assembly_contigs.fa_assembly.RAST.CDS.892 and bin31_SPAdes_re-assembly_contigs.fa_assembly.RAST.CDS.892_mRNA. Rhea 15396; KEGG R02735; MetaNetX MNXR97143.
- ATP + meso-2,6-Diaminopimelate + UDP-N-acetylmuramoyl-L-alanyl-D-glutamate => ADP + Phosphate + H+ + UDP-N-acetylmuramoyl-L-alanyl-D-gamma-glutamyl-meso-2-6-diaminopimelate in the cytosol. UDP-N-acetylmuramoyl-L-alanyl-D-glutamate:(L)-meso-2,6-diaminoheptanedioate gamma-ligase (ADP-forming) (EC 6.3.2.13), encoded by bin31_SPAdes_re-assembly_contigs.fa_assembly.RAST.CDS.731_mRNA and bin31_SPAdes_re-assembly_contigs.fa_assembly.RAST.CDS.731. Rhea 23679, 23677; KEGG R02788; MetaNetX MNXR107722, MNXR138890.
- ATP + Ala-Ala + UDP-N-acetylmuramoyl-L-alanyl-D-gamma-glutamyl-meso-2-6-diaminopimelate => ADP + Phosphate + H+ + UDP-N-acetylmuramoyl-L-alanyl-D-glutamyl-6-carboxy-L-lysyl-D-alanyl- D-alanine in the cytosol. UDP-N-acetylmuramoyl-L-alanyl-D-glutamyl-meso-2,6-diaminoheptanedioate:D-alanyl-D-alanine ligase(ADP-forming) (EC 6.3.2.15, 6.3.2.10), encoded by bin31_SPAdes_re-assembly_contigs.fa_assembly.RAST.CDS.474 and bin31_SPAdes_re-assembly_contigs.fa_assembly.RAST.CDS.474_mRNA and bin31_SPAdes_re-assembly_contigs.fa_assembly.RAST.CDS.768. Rhea 28375, 28377; KEGG R04617; MetaNetX MNXR139294.
- H+ + meso-2,6-Diaminopimelate => CO2 + L-Lysine in the cytosol. meso-2,6-diaminoheptanedioate carboxy-lyase (L-lysine-forming) (EC 4.1.1.20), encoded by bin31_SPAdes_re-assembly_contigs.fa_assembly.RAST.CDS.882_mRNA and bin31_SPAdes_re-assembly_contigs.fa_assembly.RAST.CDS.882. Rhea 15104, 15102; KEGG R00451; MetaNetX MNXR97141.
- L-2-Amino-6-oxopimelate => H2O + H+ + tetrahydrodipicolinate in the cytosol. rxn03012 (EC 3.5.99.-), no gene assigned. Rhea 24800, 24798; KEGG R04336; MetaNetX MNXR108820, MNXR139271.
- H2O + Acetyl-CoA + tetrahydrodipicolinate => CoA + L-2-Acetamido-6-oxopimelate in the cytosol. Acetyl-CoA:L-2,3,4,5-tetrahydrodipicolinate N2-acetyltransferase (EC 2.3.1.89), no gene assigned. Rhea 13088, 13086; KEGG R04364; MetaNetX MNXR138054, MNXR95864.
- L-2-Acetamido-6-oxopimelate + L-Glutamate => N-acetyl-LL-2,6-diaminopimelate + 2-Oxoglutarate in the cytosol. Acetyl-L,L-diaminopimelate aminotransferase (EC 2.6.1.-), no gene assigned. Rhea 25317, 25318; KEGG R04467; MetaNetX MNXR95434.
- H2O + N-acetyl-LL-2,6-diaminopimelate => Acetate + LL-2,6-Diaminopimelate in the cytosol. N6-Acetyl-LL-2,6-diaminoheptanedioate amidohydrolase (EC 3.5.1.47), no gene assigned. Rhea 20406, 20408; KEGG R02733; MetaNetX MNXR97140.
- NADPH + H+ + Dihydrodipicolinate => NADP + tetrahydrodipicolinate in the cytosol. 2,3,4,5-Tetrahydrodipicolinate:NADP+ oxidoreductase (EC 1.3.1.26), no gene assigned. Rhea 35334; KEGG R04199; MetaNetX MNXR139260, MNXR142020.